Cecum.out.p_ctg.gfa.seq.fa.len.circular.fa.085 (ParkinsonLab/ChickenGIT_modeling): UDP-alpha-D-galactose biosynthesis
Organism: an organism or community that the file does not name
3 reactions and 1 gene.

- UDP-glucose <-> UDP-galactose in the cytosol. UDPglucose 4-epimerase (EC 5.1.3.2), encoded by Cecum_out_p_ctg_gfa_seq_fa_len_circular__923585_922605. MetaNetX MNXR105057.
- UDP-N-acetylglucosamine <-> UDP-N-acetyl-D-galactosamine in the cytosol. UDP-N-acetyl-D-glucosamine 4-epimerase (EC 5.1.3.7), encoded by Cecum_out_p_ctg_gfa_seq_fa_len_circular__923585_922605. KEGG R00418; MetaNetX MNXR105027.
- dTDPglucose <-> dTDP-galactose in the cytosol. dTDPglucose 4-epimerase (EC 5.1.3.2), encoded by Cecum_out_p_ctg_gfa_seq_fa_len_circular__923585_922605. KEGG R02984; MetaNetX MNXR107867.